Metabolic pathways - Salmonella enterica subsp. enterica serovar Typhimurium 138736 (part 10 of 10)
KEGG pathway seni01100
Organism: Salmonella enterica subsp. enterica serovar Typhimurium 138736 (Prokaryotes > Bacteria > Enterobacteria > Salmonella)
Projected from a reference pathway through KEGG orthologs, so not all of it need apply to this organism.

## Further reactions
* Nicotinamide D-ribonucleotide <=> NAD+. NAD+ + H2O <=> AMP + Nicotinamide D-ribonucleotide (R00103, EC 3.6.1.22, 3.6.1.9). Catalysed by NAD+ diphosphatase: nudC; nucleoside triphosphate diphosphatase: mazG.
* Nicotinamide D-ribonucleotide <=> NAD+. ATP + Nicotinamide D-ribonucleotide <=> Diphosphate + NAD+ (R00137, EC 2.7.7.1, 2.7.7.18). Catalysed by nicotinate-nucleotide adenylyltransferase: CY43_03515; HTH-type transcriptional regulator, transcriptional repressor of NAD biosynthesis genes: CY43_23830.
* Nicotinamide D-ribonucleotide <=> Nicotinate D-ribonucleotide. Nicotinamide D-ribonucleotide + H2O <=> Nicotinate D-ribonucleotide + Ammonia (R02322, EC 3.5.1.42). Catalysed by nicotinamide-nucleotide amidase: CY43_14790.
* Nicotinamide-beta-riboside <=> Nicotinamide D-ribonucleotide. ATP + Nicotinamide-beta-riboside <=> ADP + Nicotinamide D-ribonucleotide (R02324, EC 2.7.1.22). Catalysed by HTH-type transcriptional regulator, transcriptional repressor of NAD biosynthesis genes: CY43_23830.
* Propane-1,2-diol <=> Propanal. Propane-1,2-diol <=> Propanal + H2O (R02376, EC 4.2.1.28). Catalysed by propanediol dehydratase large subunit: pduC (CY43_11015); propanediol dehydratase medium subunit: pduD (CY43_11020); propanediol dehydratase small subunit: pduE (CY43_11025).
* Propane-1-ol <=> Propanal. Propane-1-ol + NAD+ <=> Propanal + NADH + H+ (R02377, EC 1.1.1.202). Catalysed by 1-propanol dehydrogenase: CY43_11075.
* L-Rhamnose <=> L-Rhamnulose (R02437, EC 5.3.1.14). Catalysed by L-rhamnose isomerase: CY43_21155.
* L-Rhamnulose <=> L-Rhamnulose 1-phosphate. ATP + L-Rhamnulose <=> ADP + L-Rhamnulose 1-phosphate (R03014, EC 2.7.1.5). Catalysed by rhamnulokinase: CY43_21160.
* L-Rhamnulose 1-phosphate <=> Glycerone phosphate. L-Rhamnulose 1-phosphate <=> Glycerone phosphate + (S)-Lactaldehyde (R02263, EC 4.1.2.19). Catalysed by rhamnulose-1-phosphate aldolase: CY43_21150.
* L-Rhamnonate <=> 2-Dehydro-3-deoxy-L-rhamnonate. L-Rhamnonate <=> 2-Dehydro-3-deoxy-L-rhamnonate + H2O (R03774, EC 4.2.1.90). Catalysed by L-rhamnonate dehydratase: CY43_12280.
* 2-Dehydro-3-deoxy-L-rhamnonate <=> (S)-Lactaldehyde. 2-Dehydro-3-deoxy-L-rhamnonate <=> (S)-Lactaldehyde + Pyruvate (R02261, EC 4.1.2.53). Catalysed by 2-dehydro-3-deoxy-L-rhamnonate aldolase: CY43_12270.
* Deoxycytidine <=> Deoxyuridine. Deoxycytidine + H2O <=> Deoxyuridine + Ammonia (R02485, EC 3.5.4.5). Catalysed by cytidine deaminase: CY43_11740.
* Deoxyuridine <=> dUMP. ATP + Deoxyuridine <=> ADP + dUMP (R02099, EC 2.7.1.21). Catalysed by thymidine kinase: CY43_08940.
* Deoxyuridine <=> dUMP. dUMP + H2O <=> Deoxyuridine + Orthophosphate (R02102, EC 3.1.3.5, 3.1.3.89, 3.1.3.-). Catalysed by 5'-nucleotidase: CY43_03695; 5'/3'-nucleotidase: surE; 5'-nucleotidase: CY43_10765; 5'-deoxynucleotidase: CY43_12485; pyrimidine 5'-nucleotidase: CY43_23725.
* Deoxyuridine <=> Uracil. Deoxyuridine + Orthophosphate <=> Uracil + 2-Deoxy-D-ribose 1-phosphate (R02484, EC 2.4.2.3, 2.4.2.4, 2.4.2.1). Catalysed by uridine phosphorylase: CY43_20765; thymidine phosphorylase: CY43_23770; purine-nucleoside phosphorylase: CY43_12960; purine-nucleoside phosphorylase: deoD.
* (R)-Lactaldehyde <=> Methylglyoxal. (R)-Lactaldehyde + NAD+ <=> Methylglyoxal + NADH + H+ (R02527, EC 1.1.1.79). Catalysed by glyoxylate/hydroxypyruvate reductase: ghrA.
* (R)-S-Lactoylglutathione <=> Methylglyoxal. (R)-S-Lactoylglutathione <=> Glutathione + Methylglyoxal (R02530, EC 4.4.1.5). Catalysed by lactoylglutathione lyase: CY43_07305.
* Mannitol <=> D-Mannitol 1-phosphate. Protein N(pi)-phospho-L-histidine + Mannitol <=> Protein histidine + D-Mannitol 1-phosphate (R02704, EC 2.7.1.197). Catalysed by mannitol PTS system EIICBA or EIICB component: CY43_19125.
* beta-D-Fructose 6-phosphate <=> alpha-D-Glucose 6-phosphate. alpha-D-Glucose 6-phosphate <=> beta-D-Fructose 6-phosphate (R02740, EC 5.3.1.9). Catalysed by glucose-6-phosphate isomerase: pgi; glucose-6-phosphate isomerase, archaeal: CY43_14405.
* 2-Deoxy-D-ribose 1-phosphate <=> 2-Deoxy-D-ribose 5-phosphate (R02749, EC 5.4.2.7). Catalysed by phosphopentomutase: CY43_23775.
* 2-Deoxy-D-ribose 5-phosphate <=> D-Glyceraldehyde 3-phosphate. 2-Deoxy-D-ribose 5-phosphate <=> D-Glyceraldehyde 3-phosphate + Acetaldehyde (R01066, EC 4.1.2.4). Catalysed by deoxyribose-phosphate aldolase: CY43_23765.
* 2-Deoxy-D-ribose 5-phosphate <=> Deoxyribose. 2-Deoxy-D-ribose 5-phosphate + ADP <=> Deoxyribose + ATP (R02750, EC 2.7.1.15, 2.7.1.229). Catalysed by ribokinase: CY43_20365; deoxyribokinase: CY43_19675.
* 3-Oxoacyl-[acyl-carrier protein] <=> (3R)-3-Hydroxyacyl-[acyl-carrier protein]. (3R)-3-Hydroxyacyl-[acyl-carrier protein] + NADP+ <=> 3-Oxoacyl-[acyl-carrier protein] + NADPH + H+ (R02767, EC 1.1.1.100). Catalysed by 3-oxoacyl-[acyl-carrier protein] reductase: fabG.
* (3R)-3-Hydroxyacyl-[acyl-carrier protein] <=> trans-2,3-Dehydroacyl-[acyl-carrier protein]. (3R)-3-Hydroxyacyl-[acyl-carrier protein] <=> trans-2,3-Dehydroacyl-[acyl-carrier protein] + H2O (R10208, EC 4.2.1.59). Catalysed by 3-hydroxyacyl-[acyl-carrier protein] dehydratase / trans-2-decenoyl-[acyl-carrier protein] isomerase: CY43_05460; 3-hydroxyacyl-[acyl-carrier-protein] dehydratase: CY43_01140.
* UDP-N-acetylmuramoyl-L-alanine <=> UDP-N-acetylmuramoyl-L-alanyl-D-glutamate. ATP + UDP-N-acetylmuramoyl-L-alanine + D-Glutamate <=> ADP + Orthophosphate + UDP-N-acetylmuramoyl-L-alanyl-D-glutamate (R02783, EC 6.3.2.9). Catalysed by UDP-N-acetylmuramoylalanine--D-glutamate ligase: murD (CY43_00625).
* UDP-N-acetylmuramoyl-L-alanyl-gamma-D-glutamyl-L-lysine <=> UDPMurNAc(oyl-L-Ala-D-gamma-Glu-L-Lys-D-Ala-D-Ala). ATP + UDP-N-acetylmuramoyl-L-alanyl-gamma-D-glutamyl-L-lysine + D-Alanyl-D-alanine <=> ADP + Orthophosphate + UDPMurNAc(oyl-L-Ala-D-gamma-Glu-L-Lys-D-Ala-D-Ala) (R04573, EC 6.3.2.10). Catalysed by UDP-N-acetylmuramoyl-tripeptide--D-alanyl-D-alanine ligase: murF.
* UDPMurNAc(oyl-L-Ala-D-gamma-Glu-L-Lys-D-Ala-D-Ala) <=> MurAc(oyl-L-Ala-D-gamma-Glu-L-Lys-D-Ala-D-Ala)-diphospho-undecaprenol. UDPMurNAc(oyl-L-Ala-D-gamma-Glu-L-Lys-D-Ala-D-Ala) + di-trans,poly-cis-Undecaprenyl phosphate <=> UMP + MurAc(oyl-L-Ala-D-gamma-Glu-L-Lys-D-Ala-D-Ala)-diphospho-undecaprenol (R05629, EC 2.7.8.13). Catalysed by phospho-N-acetylmuramoyl-pentapeptide-transferase: mraY.
* MurAc(oyl-L-Ala-D-gamma-Glu-L-Lys-D-Ala-D-Ala)-diphospho-undecaprenol <=> Undecaprenyl-diphospho-N-acetylmuramoyl-(N-acetylglucosamine)-L-alanyl-gamma-D-glutamyl-L-lysyl-D-alanyl-D-alanine. MurAc(oyl-L-Ala-D-gamma-Glu-L-Lys-D-Ala-D-Ala)-diphospho-undecaprenol + UDP-N-acetyl-alpha-D-glucosamine <=> Undecaprenyl-diphospho-N-acetylmuramoyl-(N-acetylglucosamine)-L-alanyl-gamma-D-glutamyl-L-lysyl-D-alanyl-D-alanine + UDP (R05662, EC 2.4.1.227). Catalysed by UDP-N-acetylglucosamine--N-acetylmuramyl-(pentapeptide) pyrophosphoryl-undecaprenol N-acetylglucosamine transferase: murG.
* XTP <=> Xanthosine 5'-phosphate. XTP + H2O <=> Xanthosine 5'-phosphate + Diphosphate (R02720, EC 3.6.1.66). Catalysed by XTP/dITP diphosphohydrolase: CY43_16175.
* Pantetheine <=> Pantetheine 4'-phosphate. ATP + Pantetheine <=> ADP + Pantetheine 4'-phosphate (R02971, EC 2.7.1.33). Catalysed by type I pantothenate kinase: CY43_21625.
* UDP-N-acetylmuramoyl-L-alanine <=> UDP-N-acetylmuramate. ATP + UDP-N-acetylmuramate + L-Alanine <=> ADP + Orthophosphate + UDP-N-acetylmuramoyl-L-alanine (R03193, EC 6.3.2.8). Catalysed by UDP-N-acetylmuramate--alanine ligase: CY43_00640.
* O-Acetyl-L-homoserine <=> L-Cystathionine. O-Acetyl-L-homoserine + L-Cysteine <=> L-Cystathionine + Acetate (R03217, EC 2.5.1.48). Catalysed by cystathionine gamma-synthase: CY43_21435.
* 3-Hydroxyphenylacetate <=> 3,4-Dihydroxyphenylacetate. 3-Hydroxyphenylacetate + Oxygen + NADH + H+ <=> 3,4-Dihydroxyphenylacetate + NAD+ + H2O (R03299, EC 1.14.14.9). Catalysed by 4-hydroxyphenylacetate 3-monooxygenase: CY43_05615; flavin reductase (NADH): hpaC.
* 2',3'-Cyclic AMP <=> 3'-AMP. 2',3'-Cyclic AMP + H2O <=> 3'-AMP (R03537, EC 3.1.4.16). Catalysed by 2',3'-cyclic-nucleotide 2'-phosphodiesterase / 3'-nucleotidase: cpdB (CY43_22945).
* 3'-AMP <=> Adenosine. 3'-AMP + H2O <=> Adenosine + Orthophosphate (R01562, EC 3.1.3.6). Catalysed by 2',3'-cyclic-nucleotide 2'-phosphodiesterase / 3'-nucleotidase: cpdB; 5'/3'-nucleotidase: surE.
* 2',3'-Cyclic UMP <=> 3'-UMP. 2',3'-Cyclic UMP + H2O <=> 3'-UMP (R03538, EC 3.1.4.16). Catalysed by 2',3'-cyclic-nucleotide 2'-phosphodiesterase / 3'-nucleotidase: cpdB.
* 3'-UMP <=> Uridine. 3'-UMP + H2O <=> Uridine + Orthophosphate (R01877, EC 3.1.3.6). Catalysed by 2',3'-cyclic-nucleotide 2'-phosphodiesterase / 3'-nucleotidase: cpdB; 5'/3'-nucleotidase: surE.
* Carbamate <=> Carbamoyl phosphate. ATP + Carbamate <=> ADP + Carbamoyl phosphate (R01395, EC 2.7.2.2, 6.3.5.5). Catalysed by carbamate kinase: CY43_02945, CY43_23260; carbamoyl-phosphate synthase large subunit: carB; carbamoyl-phosphate synthase small subunit: CY43_00325.
* L-Selenocysteine <=> L-Alanine + Hydrogen selenide. L-Selenocysteine + Reduced acceptor <=> Hydrogen selenide + L-Alanine + Acceptor (R03599, EC 4.4.1.16). Catalysed by cysteine desulfurase / selenocysteine lyase: CY43_06985.
* Hydrogen selenide <=> Selenophosphoric acid. ATP + Hydrogen selenide + H2O <=> AMP + Selenophosphoric acid + Orthophosphate (R03595, EC 2.7.9.3). Catalysed by selenide, water dikinase: CY43_06605.
* Selenophosphoric acid <=> L-Selenocysteinyl-tRNA(Sec). L-Seryl-tRNA(Sec) + Selenophosphoric acid <=> L-Selenocysteinyl-tRNA(Sec) + Orthophosphate (R08219, EC 2.9.1.1). Catalysed by L-seryl-tRNA(Ser) seleniumtransferase: CY43_19115, CY43_23160.
* Linoleate <=> Phosphatidylcholine. Phosphatidylcholine + H2O <=> 1-Acyl-sn-glycero-3-phosphocholine + Linoleate (R07064, EC 3.1.1.4). Catalysed by phospholipase A1/A2: CY43_20705.
* Glutaminyl-tRNA <=> L-Glutamine. ATP + L-Glutamine + tRNA(Gln) <=> AMP + Diphosphate + Glutaminyl-tRNA (R03652, EC 6.1.1.18). Catalysed by glutaminyl-tRNA synthetase: CY43_03720.
* Phylloquinone <=> Phylloquinol. Phylloquinone + NADH + H+ <=> Phylloquinol + NAD+ (R03816, EC 1.6.5.2). Catalysed by NAD(P)H dehydrogenase (quinone): CY43_05710; NAD(P)H dehydrogenase (quinone): CY43_22935.
* 2',3'-Cyclic CMP <=> 3'-CMP. 2',3'-Cyclic CMP + H2O <=> 3'-CMP (R03929, EC 3.1.4.16). Catalysed by 2',3'-cyclic-nucleotide 2'-phosphodiesterase / 3'-nucleotidase: cpdB.
* 3'-CMP <=> Cytidine. 3'-CMP + H2O <=> Cytidine + Orthophosphate (R02370, EC 3.1.3.6). Catalysed by 2',3'-cyclic-nucleotide 2'-phosphodiesterase / 3'-nucleotidase: cpdB; 5'/3'-nucleotidase: surE.
* 3-Hydroxyisovaleryl-CoA <=> 3-Methylcrotonyl-CoA. 3-Hydroxyisovaleryl-CoA <=> 3-Methylcrotonyl-CoA + H2O (R04137, EC 4.2.1.17). Catalysed by 3-hydroxyacyl-CoA dehydrogenase / enoyl-CoA hydratase / 3-hydroxybutyryl-CoA epimerase: fadJ; 3-hydroxyacyl-CoA dehydrogenase / enoyl-CoA hydratase / 3-hydroxybutyryl-CoA epimerase / enoyl-CoA isomerase: fadB.
* 2-Aminoethylphosphonate <=> Phosphonoacetaldehyde. 2-Aminoethylphosphonate + Pyruvate <=> Phosphonoacetaldehyde + L-Alanine (R04152, EC 2.6.1.37). Catalysed by 2-aminoethylphosphonate-pyruvate transaminase: CY43_02495.
* alpha-D-Galactosyl-(1->4)-beta-D-galactosyl-(1->4)-beta-D-glucosyl-(1<->1)-ceramide <=> Lactosylceramide. alpha-D-Galactosyl-(1->4)-beta-D-galactosyl-(1->4)-beta-D-glucosyl-(1<->1)-ceramide + H2O <=> D-Galactose + Lactosylceramide (R03618, EC 3.2.1.22). Catalysed by alpha-galactosidase: CY43_22435.
* (2S,3S)-3-Hydroxy-2-methylbutanoyl-CoA <=> 2-Methylacetoacetyl-CoA. (2S,3S)-3-Hydroxy-2-methylbutanoyl-CoA + NAD+ <=> 2-Methylacetoacetyl-CoA + NADH + H+ (R04203, EC 1.1.1.35). Catalysed by 3-hydroxyacyl-CoA dehydrogenase / enoyl-CoA hydratase / 3-hydroxybutyryl-CoA epimerase: fadJ; 3-hydroxyacyl-CoA dehydrogenase / enoyl-CoA hydratase / 3-hydroxybutyryl-CoA epimerase / enoyl-CoA isomerase: fadB.
* (2S,3S)-3-Hydroxy-2-methylbutanoyl-CoA <=> 2-Methylbut-2-enoyl-CoA. (2S,3S)-3-Hydroxy-2-methylbutanoyl-CoA <=> 2-Methylbut-2-enoyl-CoA + H2O (R04204, EC 4.2.1.17). Catalysed by 3-hydroxyacyl-CoA dehydrogenase / enoyl-CoA hydratase / 3-hydroxybutyryl-CoA epimerase: fadJ; 3-hydroxyacyl-CoA dehydrogenase / enoyl-CoA hydratase / 3-hydroxybutyryl-CoA epimerase / enoyl-CoA isomerase: fadB.
* 2-Methylbut-2-enoyl-CoA <=> (S)-2-Methylbutanoyl-CoA. (S)-2-Methylbutanoyl-CoA + Acceptor <=> 2-Methylbut-2-enoyl-CoA + Reduced acceptor (R03172, EC 1.3.8.7). Catalysed by acyl-CoA dehydrogenase: CY43_04595.
* L-Selenocysteine <=> L-Selenocystathionine. O-Phosphorylhomoserine + L-Selenocysteine <=> L-Selenocystathionine + Orthophosphate (R04944, EC 2.5.1.48). Catalysed by cystathionine gamma-synthase: CY43_21435.
* L-Selenocystathionine <=> Selenohomocysteine. L-Selenocystathionine + H2O <=> Selenohomocysteine + Ammonia + Pyruvate (R04941, EC 4.4.1.13). Catalysed by cysteine-S-conjugate beta-lyase: CY43_16475; cysteine-S-conjugate beta-lyase: CY43_07950.
* Selenohomocysteine <=> L-Selenomethionine. Selenohomocysteine + 5-Methyltetrahydropteroyltri-L-glutamate <=> L-Selenomethionine + Tetrahydropteroyltri-L-glutamate (R09365, EC 2.1.1.13, 2.1.1.14). Catalysed by 5-methyltetrahydrofolate--homocysteine methyltransferase: metH; 5-methyltetrahydropteroyltriglutamate--homocysteine methyltransferase: CY43_20745.
* L-Selenomethionine <=> Selenomethionyl-tRNA(Met). ATP + L-Selenomethionine + tRNA(Met) <=> AMP + Diphosphate + Selenomethionyl-tRNA(Met) (R04773, EC 6.1.1.10). Catalysed by methionyl-tRNA synthetase: metG (CY43_11595).
* L-Selenocysteine <=> L-Selenocystathionine. O-Succinyl-L-homoserine + L-Selenocysteine <=> L-Selenocystathionine + Succinate (R04946, EC 2.5.1.48). Catalysed by cystathionine gamma-synthase: CY43_21435.
* 2',3'-Cyclic GMP <=> Guanosine 3'-phosphate. 2',3'-Cyclic GMP + H2O <=> Guanosine 3'-phosphate (R05135, EC 3.1.4.16). Catalysed by 2',3'-cyclic-nucleotide 2'-phosphodiesterase / 3'-nucleotidase: cpdB.
* Guanosine 3'-phosphate <=> Guanosine. Guanosine 3'-phosphate + H2O <=> Guanosine + Orthophosphate (R02148, EC 3.1.3.6). Catalysed by 2',3'-cyclic-nucleotide 2'-phosphodiesterase / 3'-nucleotidase: cpdB; 5'/3'-nucleotidase: surE.
* trans-3-Chloroallyl aldehyde <=> trans-3-Chloro-2-propene-1-ol. trans-3-Chloro-2-propene-1-ol + NAD+ <=> trans-3-Chloroallyl aldehyde + NADH + H+ (R05233, EC 1.1.1.1). Catalysed by S-(hydroxymethyl)glutathione dehydrogenase / alcohol dehydrogenase: CY43_08305; acetaldehyde dehydrogenase / alcohol dehydrogenase: CY43_08935; alcohol dehydrogenase, propanol-preferring: adhP; alcohol dehydrogenase: CY43_21145.
* cis-3-Chloroallyl aldehyde <=> cis-3-Chloro-2-propene-1-ol. cis-3-Chloro-2-propene-1-ol + NAD+ <=> cis-3-Chloroallyl aldehyde + NADH + H+ (R05234, EC 1.1.1.1). Catalysed by S-(hydroxymethyl)glutathione dehydrogenase / alcohol dehydrogenase: CY43_08305; acetaldehyde dehydrogenase / alcohol dehydrogenase: CY43_08935; alcohol dehydrogenase, propanol-preferring: adhP; alcohol dehydrogenase: CY43_21145.
* Chloroacetic acid <=> Glycolate. Chloroacetic acid + H2O <=> Glycolate + Hydrochloric acid (R05287, EC 3.8.1.3). Catalysed by haloacetate dehalogenase: CY43_01985.
* cis-2-Chloro-4-carboxymethylenebut-2-en-1,4-olide <=> 2-Chloromaleylacetate. cis-2-Chloro-4-carboxymethylenebut-2-en-1,4-olide + H2O <=> 2-Chloromaleylacetate (R05511, EC 3.1.1.45). Catalysed by carboxymethylenebutenolidase: CY43_20760.
* D-Galactarate <=> 5-Dehydro-4-deoxy-D-glucarate. D-Galactarate <=> 5-Dehydro-4-deoxy-D-glucarate + H2O (R05608, EC 4.2.1.42). Catalysed by L-talarate/galactarate dehydratase: CY43_19185.
* Reduced riboflavin <=> Riboflavin. Reduced riboflavin + NADP+ <=> Riboflavin + NADPH + H+ (R05707, EC 1.5.1.41). Catalysed by NAD(P)H-flavin reductase: fre.
* Cobalt-precorrin 3 <=> Cobalt-precorrin 4. Cobalt-precorrin 3 + S-Adenosyl-L-methionine <=> Cobalt-precorrin 4 + S-Adenosyl-L-homocysteine (R05809, EC 2.1.1.131). Catalysed by precorrin-3B C17-methyltransferase / cobalt-factor III methyltransferase: cbiH.
* D-Sorbitol <=> Sorbitol 6-phosphate. Protein N(pi)-phospho-L-histidine + D-Sorbitol <=> Protein histidine + Sorbitol 6-phosphate (R05820, EC 2.7.1.198). Catalysed by glucitol/sorbitol PTS system EIIA component: CY43_14375, CY43_14810; glucitol/sorbitol PTS system EIIB component: CY43_14380, srlE (CY43_14805); glucitol/sorbitol PTS system EIIC component: CY43_14370, srlA (CY43_14800).
* Sorbitol 6-phosphate <=> D-Fructose 6-phosphate. Sorbitol 6-phosphate + NAD+ <=> D-Fructose 6-phosphate + NADH + H+ (R07133, EC 1.1.1.140). Catalysed by sorbitol-6-phosphate 2-dehydrogenase: CY43_14815.
* L-Allothreonine <=> Glycine. L-Allothreonine <=> Glycine + Acetaldehyde (R06171, EC 4.1.2.48). Catalysed by threonine aldolase: CY43_04790.
* Quinate <=> 3-Dehydroquinate. Quinate + NADP+ <=> 3-Dehydroquinate + NADPH + H+ (R06846, EC 1.1.1.282). Catalysed by quinate/shikimate dehydrogenase: CY43_06920.
* 1-(1-Alkenyl)-sn-glycero-3-phosphoethanolamine <=> O-1-Alk-1-enyl-2-acyl-sn-glycero-3-phosphoethanolamine. O-1-Alk-1-enyl-2-acyl-sn-glycero-3-phosphoethanolamine + H2O <=> 1-(1-Alkenyl)-sn-glycero-3-phosphoethanolamine + Carboxylate (R07379, EC 3.1.1.4). Catalysed by phospholipase A1/A2: CY43_20705.
* (R)-Lipoate <=> Lipoyl-AMP. ATP + (R)-Lipoate <=> Diphosphate + Lipoyl-AMP (R07770, EC 6.3.1.20). Catalysed by lipoate---protein ligase: lplA.
* 4-Fluoromuconolactone <=> 2-Maleylacetate. 4-Fluoromuconolactone + H2O <=> 2-Maleylacetate + Hydrofluoric acid (R08121, EC 3.1.1.45). Catalysed by carboxymethylenebutenolidase: CY43_20760.
* FADH2 <=> FAD. FADH2 + NAD+ <=> FAD + NADH + H+ (R09748, EC 1.5.1.36). Catalysed by flavin reductase (NADH): hpaC.
* Reduced riboflavin <=> Riboflavin. Reduced riboflavin + NAD+ <=> Riboflavin + NADH + H+ (R09750, EC 1.5.1.36, 1.5.1.41). Catalysed by flavin reductase (NADH): hpaC; NAD(P)H-flavin reductase: fre.
* 1D-chiro-Inositol <=> 1-Keto-D-chiro-inositol. 1D-chiro-Inositol + NAD+ <=> 1-Keto-D-chiro-inositol + NADH + H+ (R09951, EC 1.1.1.369). Catalysed by myo-inositol 2-dehydrogenase / D-chiro-inositol 1-dehydrogenase: CY43_23060, CY43_23095.
* 1-Keto-D-chiro-inositol <=> 2,4,6/3,5-Pentahydroxycyclohexanone (R09952, EC 5.3.99.11). Catalysed by 2-keto-myo-inositol isomerase: CY43_23070, CY43_23105.
* Linamarin <=> Acetone cyanohydrin. Linamarin + H2O <=> Acetone cyanohydrin + beta-D-Glucose (R10040, EC 3.2.1.21). Catalysed by beta-glucosidase: CY43_11655.
* Biotin sulfoxide <=> Biotin. Biotin sulfoxide + NADPH + H+ <=> Biotin + NADP+ + H2O (R10127, EC 1.-.-.-). Catalysed by biotin/methionine sulfoxide reductase: CY43_18920.
* Propane-1,2-diol <=> Hydroxyacetone. Propane-1,2-diol + NAD+ <=> Hydroxyacetone + NADH + H+ (R10717, EC 1.1.1.6). Catalysed by glycerol dehydrogenase: gldA.
* L-Allothreonine <=> L-2-Amino-3-oxobutanoic acid. L-Allothreonine + NADP+ <=> L-2-Amino-3-oxobutanoic acid + NADPH + H+ (R10851, EC 1.1.1.381). Catalysed by 3-hydroxy acid dehydrogenase / malonic semialdehyde reductase: CY43_07695.
* (S)-2-Aminobutanoate <=> 2-Oxobutanoate. (S)-2-Aminobutanoate + 2-Oxoglutarate <=> 2-Oxobutanoate + L-Glutamate (R10991, EC 2.6.1.42). Catalysed by branched-chain amino acid aminotransferase: CY43_20445.
* (S)-2-Aminobutanoate <=> gamma-L-Glutamyl-L-2-aminobutyrate. ATP + L-Glutamate + (S)-2-Aminobutanoate <=> ADP + Orthophosphate + gamma-L-Glutamyl-L-2-aminobutyrate (R10993, EC 6.3.2.2). Catalysed by glutamate---cysteine ligase: CY43_14730.
* gamma-L-Glutamyl-L-2-aminobutyrate <=> Ophthalmate. ATP + gamma-L-Glutamyl-L-2-aminobutyrate + Glycine <=> ADP + Orthophosphate + Ophthalmate (R10994, EC 6.3.2.3). Catalysed by glutathione synthase: CY43_16135.
* (R)-Lipoate <=> Enzyme N6-(lipoyl)lysine. ATP + (R)-Lipoate + [Lipoyl-carrier protein]-L-lysine <=> Protein N6-(lipoyl)lysine + AMP + Diphosphate (R11143, EC 6.3.1.20). Catalysed by lipoate---protein ligase: lplA.
* H. pylori KDO2-lipid IVA <=> Stearoyl-KDO2-lipid IVA. Octadecanoyl-[acyl-carrier protein] + H. pylori KDO2-lipid IVA <=> Stearoyl-KDO2-lipid IVA + Acyl-carrier protein (R12193, EC 2.3.1.-). Catalysed by Kdo2-lipid IVA lauroyltransferase/acyltransferase: CY43_05890.
* Acyl-[acyl-carrier protein] <=> Acyl phosphate. Acyl-[acyl-carrier protein] + Orthophosphate <=> Acyl phosphate + Acyl-carrier protein (R12240, EC 2.3.1.274). Catalysed by phosphate acyltransferase: CY43_06075.
* (R)-Lipoate <=> Lipoylprotein. ATP + (R)-Lipoate + Glycine cleavage system H <=> Lipoylprotein + AMP + Diphosphate (R12433, EC 6.3.1.20). Catalysed by lipoate---protein ligase: lplA.
* Dihydrolipoate <=> Dihydrolipoyl-AMP. ATP + Dihydrolipoate <=> Dihydrolipoyl-AMP + Diphosphate (R12434). Catalysed by lipoate---protein ligase: lplA.
* Daidzin <=> Daidzein. Daidzin + H2O <=> Daidzein + beta-D-Glucose (R13051, EC 3.2.1.21). Catalysed by beta-glucosidase: CY43_11655.
* Acyl-[acyl-carrier protein] + Malonyl-[acyl-carrier protein] <=> 3-Oxoacyl-[acyl-carrier protein] + CO2 + Acyl-carrier protein (R02768, EC 2.3.1.179, 2.3.1.41). Catalysed by 3-oxoacyl-[acyl-carrier-protein] synthase I: CY43_12725; 3-oxoacyl-[acyl-carrier-protein] synthase II: CY43_06100.

## Other genes on the map
* CY43_20295: ATP synthase F0F1 subunit A [K02108]
* CY43_20285: ATP F0F1 synthase subunit B [K02109]
* CY43_20290: ATP F0F1 synthase subunit C [K02110]
* CY43_20275: ATP F0F1 synthase subunit alpha [K02111; EC 7.1.2.2, 7.2.2.1]
* CY43_20265: ATP synthase F0F1 subunit beta [K02112; EC 7.1.2.2, 7.2.2.1]
* CY43_20280: ATP F0F1 synthase subunit delta [K02113]
* atpC (CY43_20260): ATP synthase F0F1 subunit epsilon [K02114]
* CY43_20270: ATP F0F1 synthase subunit gamma [K02115]
* CY43_02545: cytochrome o ubiquinol oxidase subunit III [K02299]
* CY43_02540: cytochrome o ubiquinol oxidase subunit IV [K02300]
* CY43_15535: hypothetical protein [K02431; EC 5.1.3.29]
* nagB (CY43_03710): glucosamine-6-phosphate deaminase [K02564; EC 3.5.99.6]
* CY43_19295: UDP-D-galactose:(glucosyl)lipopolysaccharide-1,6-D-galactosyltransferase [K02840; EC 2.4.1.-]
* CY43_19260: ADP-heptose--LPS heptosyltransferase [K02841; EC 2.4.99.23]
* CY43_19255: ADP-heptose--LPS heptosyltransferase [K02843; EC 2.4.99.24]
* CY43_19310: glucosyltransferase I RfaG [K02844; EC 2.4.1.-]
* CY43_19265: O-antigen ligase [K02847; EC 2.4.99.26]
* CY43_19305: heptose kinase [K02848; EC 2.7.1.235]
* CY43_19315: lipopolysaccharide core heptosyltransferase RfaQ [K02849; EC 2.4.99.25]
* CY43_19280: heptose kinase [K02850; EC 2.7.1.-]
* CY43_19290: lipopolysaccharide 1,3-galactosyltransferase [K03278; EC 2.4.1.44]
* CY43_19270: lipopolysaccharide 1,2-N-acetylglucosaminetransferase [K03280; EC 2.4.1.56]
* CY43_19840: trimethylamine N-oxide reductase cytochrome c-type subunit [K03532]
* torD (CY43_19830): chaperone protein TorD [K03533]
* CY43_00605: cell division protein FtsI [K03587; EC 3.4.16.4]
* CY43_09370: peptidoglycan synthase [K03587; EC 3.4.16.4]
* mtgA (CY43_17320): peptidoglycan transglycosylase [K03814; EC 2.4.99.28]
* CY43_06170: NADH dehydrogenase [K03885; EC 1.6.5.9]
* mrcB (CY43_00955): bifunctional glycosyl transferase/transpeptidase [K05365; EC 2.4.99.28, 3.4.16.4]
* mrcA (CY43_18160): penicillin-binding protein 1A [K05366; EC 2.4.99.28, 3.4.16.4]
* CY43_13510: penicillin-binding protein 1C [K05367; EC 2.4.99.28]
* CY43_03485: penicillin-binding protein 2 [K05515; EC 3.4.16.4]
* CY43_10075: penicillin-binding protein [K05515; EC 3.4.16.4]
* CY43_03470: D-alanyl-D-alanine carboxypeptidase [K07258; EC 3.4.16.4]
* CY43_04625: peptidase M15 [K07258; EC 3.4.16.4]
* CY43_11125: D-alanyl-D-alanine carboxypeptidase [K07258; EC 3.4.16.4]
* CY43_17185: D-alanyl-D-alanine carboxypeptidase [K07259; EC 3.4.16.4, 3.4.21.-]
* CY43_21005: hypothetical protein [K15922; EC 3.2.1.199]
* CY43_13245: beta-lactamase [K21469; EC 3.4.16.4]
* CY43_17045: hypothetical protein [K24843]
* CY43_09255: hypothetical protein [K29029; EC 5.3.2.2]

## Modules complete in this genome
* Valine/isoleucine biosynthesis, pyruvate => valine / 2-oxobutanoate => isoleucine (M00019)
* Serine biosynthesis, glycerate-3P => serine (M00020)
* Cysteine biosynthesis, serine => cysteine (M00021)
* Shikimate pathway, phosphoenolpyruvate + erythrose-4P => chorismate (M00022)
* Phenylalanine biosynthesis, chorismate => phenylpyruvate => phenylalanine (M00024)
* Tyrosine biosynthesis, chorismate => HPP => tyrosine (M00025)
* Riboflavin biosynthesis, plants and bacteria, GTP => riboflavin/FMN/FAD (M00125)
* Tetrahydrofolate biosynthesis, GTP => THF (M00126)
* Fumarate reductase, prokaryotes (M00150)
* C10-C20 isoprenoid biosynthesis, bacteria (M00364)
* Histidine biosynthesis, PRPP => histidine (M00026)
* Ornithine biosynthesis, glutamate => ornithine (M00028)
* Thiamine biosynthesis, prokaryotes, AIR (+ DXP/tyrosine) => TMP/TPP (M00127)
* De novo purine biosynthesis, PRPP + glutamine => IMP (M00048)
* Adenine ribonucleotide biosynthesis, IMP => ADP,ATP (M00049)
* Guanine ribonucleotide biosynthesis, IMP => GDP,GTP (M00050)
* De novo pyrimidine biosynthesis, glutamine (+ PRPP) => UMP (M00051)
* Pyrimidine ribonucleotide biosynthesis, UMP => UDP/UTP,CDP/CTP (M00052)
* Deoxyribonucleotide biosynthesis, ADP/GDP/CDP/UDP => dATP/dGTP/dCTP/dUTP (M00053)
* beta-Oxidation, acyl-CoA synthesis (M00086)
* Polyamine biosynthesis, arginine => agmatine => putrescine => spermidine (M00133)
* KDO2-lipid A biosynthesis, Raetz pathway, LpxL-LpxM type (M00060)
* Glucuronate degradation, glucuronate => pyruvate + glyceraldehyde-3P (M00061)
* CMP-KDO biosynthesis, ribulose-5P => CMP-KDO (M00063)
* Formaldehyde assimilation, ribulose monophosphate pathway (M00345)
* Histidine degradation, histidine => N-formiminoglutamate => glutamate (M00045)
* NADH:quinone oxidoreductase, prokaryotes (M00144)
* Succinate dehydrogenase, prokaryotes (M00149)
* Citrate cycle, first carbon oxidation, oxaloacetate => 2-oxoglutarate (M00010)
* Citrate cycle, second carbon oxidation, 2-oxoglutarate => oxaloacetate (M00011)
* Glyoxylate cycle (M00012)
* Glycolysis, core module involving three-carbon compounds (M00002)
* Gluconeogenesis, oxaloacetate => fructose-6P (M00003)
* Pentose phosphate pathway (Pentose phosphate cycle) (M00004)
* PRPP biosynthesis, ribose-5P => PRPP (M00005)
* Pentose phosphate pathway, oxidative phase, glucose-6P => ribulose-5P (M00006)
* Glycolysis (Embden-Meyerhof pathway), glucose => pyruvate (M00001)
* NAD biosynthesis, aspartate => quinolinate => NAD (M00115)
* Menaquinone biosynthesis, chorismate (+ polyprenyl-PP) => menaquinol (M00116)
* Ubiquinone biosynthesis, prokaryotes, chorismate (+ polyprenyl-PP) => ubiquinol (M00117)
* Glutathione biosynthesis, glutamate => glutathione (M00118)
* Pantothenate biosynthesis, valine/L-aspartate => pantothenate (M00119)
* Pentose phosphate pathway, non-oxidative phase, fructose-6P => ribose-5P (M00007)
* Entner-Doudoroff pathway, glucose-6P => glyceraldehyde-3P + pyruvate (M00008)
* Citrate cycle (TCA cycle, Krebs cycle) (M00009)
* Proline biosynthesis, glutamate => proline (M00015)
* Lysine biosynthesis, succinyl-DAP pathway, aspartate => lysine (M00016)
* Methionine biosynthesis, aspartate => homoserine => methionine (M00017)
* Threonine biosynthesis, aspartate => homoserine => threonine (M00018)
* Coenzyme A biosynthesis, pantothenate => CoA (M00120)
* Heme biosynthesis, plants and bacteria, glutamate => heme (M00121)
* Biotin biosynthesis, pimeloyl-ACP/CoA => biotin (M00123)
* Pyridoxal phosphate biosynthesis, erythrose-4P => pyridoxal-P (M00124)
* C5 isoprenoid biosynthesis, non-mevalonate pathway (M00096)
* Assimilatory sulfate reduction, sulfate => H2S (M00176)
* Homoprotocatechuate degradation, homoprotocatechuate => 2-oxohept-3-enedioate (M00533)
* UDP-Glc biosynthesis, Glc => UDP-Glc (M00549)
* Ascorbate degradation, ascorbate => D-xylulose-5P (M00550)
* Galactonate degradation, De Ley-Doudoroff pathway, galactonate => glycerate-3P (M00552)
* Glycine cleavage system (M00621)
* Galactose degradation, Leloir pathway, galactose => alpha-D-glucose-1P (M00632)
* Und-P-alpha-L-Ara4N biosynthesis, UDP-Glc => UDP-L-Ara4FN => Und-P-alpha-L-Ara4N (M00761)
* Cytochrome o ubiquinol oxidase (M00417)
* UDP-Gal biosynthesis, Gal => UDP-Gal (M00554)
* Dissimilatory nitrate reduction, nitrate => ammonia (M00530)
* Trehalose biosynthesis, D-glucose-1P => trehalose (M00565)
* Isoleucine biosynthesis, threonine => 2-oxobutanoate => isoleucine (M00570)
* Pimeloyl-ACP biosynthesis, BioC-BioH pathway, malonyl-ACP => pimeloyl-ACP (M00572)
* F-type ATPase, prokaryotes and chloroplasts (M00157)
* Phosphate acetyltransferase-acetate kinase pathway, acetyl-CoA => acetate (M00579)
* Pentose phosphate pathway, archaea, fructose-6P => ribose-5P (M00580)
* Leucine biosynthesis, 2-oxoisovalerate => 2-oxoisocaproate (M00432)
* Fatty acid biosynthesis, initiation (M00082)
* Fatty acid biosynthesis, elongation (M00083)
* CAM (Crassulacean acid metabolism), dark (M00168)
* Pyruvate oxidation, pyruvate => acetyl-CoA (M00307)
* beta-Oxidation (M00087)
* Phosphatidylethanolamine (PE) biosynthesis, PA => PS => PE (M00093)
* Arginine biosynthesis, ornithine => arginine (M00844)
* Siroheme biosynthesis, glutamyl-tRNA => siroheme (M00846)
* Glycogen degradation, glycogen => glucose-6P (M00855)
* dTDP-L-Rha biosynthesis, Glc-1P => dTDP-L-Rha (M00793)
* Glycogen biosynthesis, glucose-1P => glycogen/starch (M00854)
* Arginine succinyltransferase pathway, arginine => glutamate (M00879)
* Lipoic acid biosynthesis, plants and bacteria, octanoyl-ACP => dihydrolipoyl-E2/H (M00881)
* Molybdenum cofactor biosynthesis, GTP => molybdenum cofactor (M00880)
* Pyrimidine deoxyribonucleotide biosynthesis, UDP => dTTP (M00938)
* Proline degradation, proline => glutamate (M00970)
* Lysine degradation, bacteria, L-lysine => succinate (M00956)
* UDP-GlcNAc biosynthesis, prokaryotes, Fru-6P => UDP-GlcNAc (M00909)
* Thiamine salvage pathway, HMP/HET => TMP (M00899)
* Ubiquinone biosynthesis, O2-independent, prokaryotes, chorismate (+ polyprenyl-PP) => ubiquinol (M00989)
* UDP-MurNAc biosynthesis, Fru-6P => UDP-MurNAc (M00995)
* GDP-L-Fuc biosynthesis, GDP-Man => GDP-L-Fuc (M01016)
* PreQ1 biosynthesis, GTP => 7-Aminomethyl-7-deazaguanine (M00988)
* Sulfoquinovose degradation, sulfoglycolytic Embden-Meyerhof pathway, beta-sulfoquinovose => (S)-DHPS (M01049)
* UDP-ManNAcA biosynthesis, UDP-GlcNAc => UDP-ManNAcA (M01014)
* UDP-Galf biosynthesis, UDP-Glc => UDP-Galf (M01004)
* dTDP-D-Fuc4NAc biosynthesis, Glc-1P => dTDP-D-Fuc4NAc (M01025)
* Methylcitrate cycle (M00982)
* GDP-Man biosynthesis, Fru-6P => GDP-Man (M01000)

## Related pathways
* Glycolysis / Gluconeogenesis; Citrate cycle (TCA cycle); Pentose phosphate pathway; Pentose and glucuronate interconversions; Fructose and mannose metabolism; Galactose metabolism; Ascorbate and aldarate metabolism; Fatty acid biosynthesis; Fatty acid degradation; Mycolic acid biosynthesis; Ubiquinone and other terpenoid-quinone biosynthesis; Oxidative phosphorylation; Arginine biosynthesis; Purine metabolism; Pyrimidine metabolism; Alanine, aspartate and glutamate metabolism; Glycine, serine and threonine metabolism; Monobactam biosynthesis; Cysteine and methionine metabolism; Valine, leucine and isoleucine degradation; Valine, leucine and isoleucine biosynthesis; Lysine biosynthesis; Lysine degradation; Arginine and proline metabolism; Carbapenem biosynthesis; Histidine metabolism; Tyrosine metabolism; Phenylalanine metabolism; Chlorocyclohexane and chlorobenzene degradation; Benzoate degradation; Fluorobenzoate degradation; Tryptophan metabolism; Phenylalanine, tyrosine and tryptophan biosynthesis; Novobiocin biosynthesis; beta-Alanine metabolism; Taurine and hypotaurine metabolism; Phosphonate and phosphinate metabolism; Selenocompound metabolism; Cyanoamino acid metabolism; D-Amino acid metabolism; Glutathione metabolism; Starch and sucrose metabolism; Amino sugar and nucleotide sugar metabolism; Streptomycin biosynthesis; Polyketide sugar unit biosynthesis; Acarbose and validamycin biosynthesis; Lipopolysaccharide biosynthesis; O-Antigen nucleotide sugar biosynthesis; O-Antigen repeat unit biosynthesis; Exopolysaccharide biosynthesis; Peptidoglycan biosynthesis; Teichoic acid biosynthesis; Glycerolipid metabolism; Inositol phosphate metabolism; Glycerophospholipid metabolism; Ether lipid metabolism; alpha-Linolenic acid metabolism; Sphingolipid metabolism; Pyruvate metabolism; Toluene degradation; Chloroalkane and chloroalkene degradation; Naphthalene degradation; Aminobenzoate degradation; Glyoxylate and dicarboxylate metabolism; Nitrotoluene degradation; Propanoate metabolism; Styrene degradation; Butanoate metabolism; C5-Branched dibasic acid metabolism; One carbon pool by folate; Methane metabolism; Carbon fixation by Calvin cycle; Other carbon fixation pathways; Thiamine metabolism; Riboflavin metabolism; Vitamin B6 metabolism; Nicotinate and nicotinamide metabolism; Pantothenate and CoA biosynthesis; Biotin metabolism; Lipoic acid metabolism; Folate biosynthesis; Porphyrin metabolism; Terpenoid backbone biosynthesis; Pinene, camphor and geraniol degradation; Nitrogen metabolism; Sulfur metabolism; Caprolactam degradation; Degradation of flavonoids; Biosynthesis of various plant secondary metabolites; Biosynthesis of unsaturated fatty acids; Biosynthesis of siderophore group nonribosomal peptides
